One subsystem of AGORA2 Streptococcus agalactiae str Gottschalk 1003A, a genome-scale metabolic model of Streptococcus agalactiae str Gottschalk 1003A, version 2.01: 3 reactions and 6 genes.

- Glycodeoxycholic Acid + H2O → deoxycholic acid + Glycine + H+ in the extracellular space. Glycodeoxycholate hydrolysis by bile salt hydrolase (EC 3.5.1.24), encoded by WP_001254339.1 or SAG0194_RS114615 or QOR44_RS09060 [WP_000842268.1] or QOR44_RS00735 [WP_001231504.1] or WP_001866146.1.
- 3alpha,7alpha,12alpha,24-Tetrahydroxy-5beta-cholestanoyl-CoA + NAD+ ⇌ 3alpha,7alpha,12alpha-trihydroxy-24-oxo-5beta-cholestan-26-oyl-CoA(4-) + H+ + NADH in the cytosol. rxn03289, encoded by SAG0194_RS111915.
- H2O + Taurodeoxycholic acid → deoxycholic acid + Taurine in the extracellular space. Taurodeoxycholate hydrolysis by bile salt hydrolase (EC 3.5.1.24), encoded by WP_001866146.1 or QOR44_RS00735 [WP_001231504.1] or QOR44_RS09060 [WP_000842268.1] or SAG0194_RS114615 or WP_001254339.1.

Subsystem: Bile acid metabolism